A KEGG organism pathway
Organism: Paenibacillus sophorae (Prokaryotes > Bacteria > Bacilli > Paenibacillus)
The steps and any description are KEGG's general ones. This genome's genes are matched to them by orthology.

## Reaction sequence 1
1) D-Fructose 6-phosphate => D-Glucosamine 6-phosphate. L-Glutamine + D-Fructose 6-phosphate <=> L-Glutamate + D-Glucosamine 6-phosphate (R00768, EC 2.6.1.16). Catalysed by glutamine---fructose-6-phosphate transaminase (isomerizing): glmS (KP014_27935).
2) D-Glucosamine 6-phosphate => alpha-D-Glucosamine 1-phosphate. alpha-D-Glucosamine 1-phosphate <=> D-Glucosamine 6-phosphate (R02060, EC 5.4.2.10). Catalysed by phosphoglucosamine mutase: KP014_27940.
3) alpha-D-Glucosamine 1-phosphate => N-Acetyl-alpha-D-glucosamine 1-phosphate. Acetyl-CoA + alpha-D-Glucosamine 1-phosphate <=> CoA + N-Acetyl-alpha-D-glucosamine 1-phosphate (R05332, EC 2.3.1.157). Catalysed by bifunctional UDP-N-acetylglucosamine pyrophosphorylase / glucosamine-1-phosphate N-acetyltransferase: glmU (KP014_03440).
4) N-Acetyl-alpha-D-glucosamine 1-phosphate => UDP-N-acetyl-alpha-D-glucosamine. UTP + N-Acetyl-alpha-D-glucosamine 1-phosphate <=> Diphosphate + UDP-N-acetyl-alpha-D-glucosamine (R00416, EC 2.7.7.23). Catalysed by bifunctional UDP-N-acetylglucosamine pyrophosphorylase / glucosamine-1-phosphate N-acetyltransferase: glmU.
5) UDP-N-acetyl-alpha-D-glucosamine => UDP-N-acetyl-3-(1-carboxyvinyl)-D-glucosamine. Phosphoenolpyruvate + UDP-N-acetyl-alpha-D-glucosamine <=> UDP-N-acetyl-3-(1-carboxyvinyl)-D-glucosamine + Orthophosphate (R00660, EC 2.5.1.7). Catalysed by UDP-N-acetylglucosamine 1-carboxyvinyltransferase: murA (KP014_01025), KP014_03840, murA (KP014_23975).
6) UDP-N-acetyl-3-(1-carboxyvinyl)-D-glucosamine => UDP-N-acetylmuramate. UDP-N-acetylmuramate + NAD+ <=> UDP-N-acetyl-3-(1-carboxyvinyl)-D-glucosamine + NADH + H+ (R03191, EC 1.3.1.98). Catalysed by UDP-N-acetylmuramate dehydrogenase: murB (KP014_18530). Alternatively: UDP-N-acetylmuramate + NADP+ <=> UDP-N-acetyl-3-(1-carboxyvinyl)-D-glucosamine + NADPH + H+ (R03192, EC 1.3.1.98). Catalysed by UDP-N-acetylmuramate dehydrogenase: murB.

## Reaction sequence 2
1) D-Glucose 1-phosphate => dTDP-glucose. dTTP + D-Glucose 1-phosphate <=> Diphosphate + dTDP-glucose (R02328, EC 2.7.7.24). Catalysed by glucose-1-phosphate thymidylyltransferase: rfbA (KP014_00575), KP014_25585, KP014_25765.
2) dTDP-glucose => dTDP-4-oxo-6-deoxy-D-glucose. dTDP-glucose <=> dTDP-4-oxo-6-deoxy-D-glucose + H2O (R06513, EC 4.2.1.46). Catalysed by dTDP-glucose 4,6-dehydratase: rfbB (KP014_00495).
3) dTDP-4-oxo-6-deoxy-D-glucose <=> dTDP-4-dehydro-beta-L-rhamnose (R06514, EC 5.1.3.13). Catalysed by dTDP-4-dehydrorhamnose 3,5-epimerase: rfbC (KP014_00580), rfbC (KP014_25590).
4) dTDP-4-dehydro-beta-L-rhamnose => dTDP-L-rhamnose. dTDP-L-rhamnose + NADP+ <=> dTDP-4-dehydro-beta-L-rhamnose + NADPH + H+ (R02777, EC 1.1.1.133). Catalysed by dTDP-4-dehydrorhamnose reductase: rfbD (KP014_00490), KP014_25480.

## Reaction sequence 3
1) alpha-D-Glucose => alpha-D-Glucose 6-phosphate. ATP + alpha-D-Glucose <=> ADP + alpha-D-Glucose 6-phosphate (R01786, EC 2.7.1.2). Catalysed by glucokinase: KP014_04085.
2) alpha-D-Glucose 6-phosphate => D-Glucose 1-phosphate. D-Glucose 1-phosphate <=> alpha-D-Glucose 6-phosphate (R00959, EC 5.4.2.2). Catalysed by phosphoglucomutase: KP014_00980.
3) D-Glucose 1-phosphate => UDP-glucose. UTP + D-Glucose 1-phosphate <=> Diphosphate + UDP-glucose (R00289, EC 2.7.7.9). Catalysed by UTP--glucose-1-phosphate uridylyltransferase: galU (KP014_00565), galU (KP014_08250).

## Reaction sequence 4
1) alpha-D-Galactose => alpha-D-Galactose 1-phosphate. ATP + alpha-D-Galactose <=> ADP + alpha-D-Galactose 1-phosphate (R01092, EC 2.7.1.6). Catalysed by galactokinase: KP014_10115, KP014_11610.
2) alpha-D-Galactose 1-phosphate => UDP-alpha-D-galactose. UDP-glucose + alpha-D-Galactose 1-phosphate <=> D-Glucose 1-phosphate + UDP-alpha-D-galactose (R00955, EC 2.7.7.12). Catalysed by UDPglucose--hexose-1-phosphate uridylyltransferase: KP014_11620.

## Reaction sequence 5
1) GDP-mannose => GDP-4-dehydro-6-deoxy-D-mannose. GDP-mannose <=> GDP-4-dehydro-6-deoxy-D-mannose + H2O (R00888, EC 4.2.1.47). Catalysed by GDPmannose 4,6-dehydratase: gmd (KP014_25420).
2) GDP-4-dehydro-6-deoxy-D-mannose => GDP-L-fucose. GDP-L-fucose + NADP+ <=> GDP-4-dehydro-6-deoxy-D-mannose + NADPH + H+ (R05692, EC 1.1.1.271). Catalysed by GDP-L-fucose synthase: KP014_25425.

## Reaction sequence 6 (genes listed for only part of it)
1) D-Fructose 6-phosphate <=> D-Mannose 6-phosphate. D-Mannose 6-phosphate <=> D-Fructose 6-phosphate (R00772, EC 5.3.1.8). Catalysed by mannose-6-phosphate isomerase: KP014_10275.
2) D-Mannose 6-phosphate => D-Mannose 1-phosphate. Reaction R01818. No gene is listed for this step.
3) D-Mannose 1-phosphate => GDP-mannose. GTP + D-Mannose 1-phosphate <=> Diphosphate + GDP-mannose (R00885, EC 2.7.7.13). Catalysed by mannose-1-phosphate guanylyltransferase: KP014_08305, KP014_25430.
4) GDP-mannose => GDP-4-dehydro-6-deoxy-D-mannose. Reaction R00888 (gmd), as in step 1 of reaction sequence 5.
5) GDP-4-dehydro-6-deoxy-D-mannose => GDP-4-amino-4,6-dideoxy-alpha-D-mannose. Reaction R10460. No gene is listed for this step.

## Reaction sequence 7 (genes listed for only part of it)
1) D-Glucose 1-phosphate => CDP-glucose. CTP + D-Glucose 1-phosphate <=> Diphosphate + CDP-glucose (R00956, EC 2.7.7.33). Catalysed by glucose-1-phosphate cytidylyltransferase: rfbF (KP014_14030), rfbF (KP014_25630).
2) CDP-glucose => CDP-4-dehydro-6-deoxy-D-glucose. CDP-glucose <=> CDP-4-dehydro-6-deoxy-D-glucose + H2O (R02426, EC 4.2.1.45). Catalysed by CDP-glucose 4,6-dehydratase: rfbG (KP014_14055), rfbG (KP014_25625).
3) CDP-4-dehydro-6-deoxy-D-glucose => CDP-4-dehydro-3,6-dideoxy-D-glucose. Reaction R03391 or R03392. No gene is listed for this step.
4) CDP-4-dehydro-3,6-dideoxy-D-glucose => CDP-abequose. Reaction R08711. No gene is listed for this step.

## Reaction sequence 8 (genes listed for only part of it)
1) UDP-glucose => UDP-glucuronate. UDP-glucose + H2O + 2 NAD+ <=> UDP-glucuronate + 2 NADH + 2 H+ (R00286, EC 1.1.1.22). Catalysed by UDPglucose 6-dehydrogenase: KP014_08300, KP014_25040.
2) UDP-glucuronate => UDP-D-xylose. UDP-glucuronate <=> UDP-D-xylose + CO2 (R01384, EC 4.1.1.35). Catalysed by UDP-glucuronate decarboxylase: KP014_18855.
3) UDP-D-xylose <=> UDP-L-arabinose. Reaction R01473. No gene is listed for this step.

## Further reactions
  UDP-N-acetyl-alpha-D-glucosamine => UDP-2-acetamido-2,6-dideoxy-beta-L-arabino-hexos-4-ulose. UDP-N-acetyl-alpha-D-glucosamine <=> UDP-2-acetamido-2,6-dideoxy-beta-L-arabino-hexos-4-ulose + H2O (R09697, EC 4.2.1.115). Catalysed by UDP-N-acetylglucosamine 4,6-dehydratase: KP014_25485.
  UDP-N-acetyl-alpha-D-glucosamine => UDP-2-acetamido-4-dehydro-2,6-dideoxyglucose. UDP-N-acetyl-alpha-D-glucosamine <=> UDP-2-acetamido-4-dehydro-2,6-dideoxyglucose + H2O (R10266, EC 4.2.1.135). Catalysed by UDP-N-acetylglucosamine 4,6-dehydratase: KP014_07555.
  3-Deoxy-D-manno-octulosonate 8-phosphate => 3-Deoxy-D-manno-octulosonate. 3-Deoxy-D-manno-octulosonate 8-phosphate + H2O <=> 3-Deoxy-D-manno-octulosonate + Orthophosphate (R03350, EC 3.1.3.45). Catalysed by 3-deoxy-D-manno-octulosonate 8-phosphate phosphatase (KDO 8-P phosphatase): KP014_28465.
  UDP-N-acetyl-alpha-D-glucosamine <=> UDP-N-acetyl-D-mannosamine (R00420, EC 5.1.3.14). Catalysed by UDP-N-acetylglucosamine 2-epimerase (non-hydrolysing): wecB (KP014_01085), wecB (KP014_25490).
  UDP-glucose <=> UDP-alpha-D-galactose (R00291, EC 5.1.3.2). Catalysed by UDP-glucose 4-epimerase: galE (KP014_07645), galE (KP014_11615), KP014_25595.
  D-Glucose 1-phosphate => ADP-glucose. ATP + D-Glucose 1-phosphate <=> Diphosphate + ADP-glucose (R00948, EC 2.7.7.27). Catalysed by glucose-1-phosphate adenylyltransferase: KP014_06275, glgD (KP014_06280), KP014_18920.
  alpha-D-Glucose 6-phosphate <=> D-Fructose 6-phosphate (R13199, EC 5.3.1.9). Catalysed by glucose-6-phosphate isomerase: KP014_09955.
  D-Fructose => D-Fructose 6-phosphate. ATP + D-Fructose <=> ADP + D-Fructose 6-phosphate (R00760, EC 2.7.1.4). Catalysed by fructokinase: KP014_11855, KP014_13200.

Name of this pathway: Biosynthesis of nucleotide sugars - Paenibacillus sophorae
KEGG pathway psop01250
Class: Pathway map

## Modules complete in this genome
  UDP-Glc biosynthesis, Glc => UDP-Glc (M00549)
  UDP-Gal biosynthesis, Gal => UDP-Gal (M00554)
  dTDP-L-Rha biosynthesis, Glc-1P => dTDP-L-Rha (M00793)
  UDP-GlcNAc biosynthesis, prokaryotes, Fru-6P => UDP-GlcNAc (M00909)
  UDP-MurNAc biosynthesis, Fru-6P => UDP-MurNAc (M00995)
  GDP-L-Fuc biosynthesis, GDP-Man => GDP-L-Fuc (M01016)
